Cardiolipin Biosynthesis CL(20:2(11Z,14Z)/18:1(9Z)/18:1(9Z)/18:4(6Z,9Z,12Z,15Z)) (SMP0240557)

Organism: Homo sapiens
Category: Metabolite Pathway / Metabolic

Reactions among these elements
1. Dihydroxyacetone phosphate + NADH => Glycerol 3-phosphate + NAD; enzyme: Glycerol-3-phosphate dehydrogenase [NAD(+)], cytoplasmic (GPD1)
2. Eicosadienoyl-CoA + Glycerol 3-phosphate => Coenzyme A + LysoPA(20:2(11Z,14Z)/0:0); enzyme: Glycerol-3-phosphate acyltransferase (GPAM)

Proteins
Glycerol-3-phosphate dehydrogenase [NAD(+)], cytoplasmic (GPD1, P21695); 1-Acyl-sn-glycerol-3-phosphate acyltransferase epsilon (AGPAT5, Q9NUQ2); Phosphatidate cytidylyltransferase 2 (CDS2, O95674); CDP-diacylglycerol--glycerol-3-phosphate 3-phosphatidyltransferase, mitochondrial (PGS1, Q32NB8); Phosphatidylglycerophosphatase and protein-tyrosine phosphatase 1 (PTPMT1, Q8WUK0); Cardiolipin synthase (CRLS1, Q9UJA2); Glycerol-3-phosphate acyltransferase

Genes in the diagram
GPAM

Metabolites
Coenzyme A; Cytidine monophosphate; Cytidine triphosphate; Dihydroxyacetone phosphate; Eicosadienoyl-CoA; Glycerol 3-phosphate; Hydrogen Ion; LysoPA(20:2(11Z,14Z)/0:0); NAD; NADH; Oleoyl-CoA; PA(20:2(11Z,14Z)/18:1(9Z)); PG(16:0/16:0); Phosphate; Pyrophosphate; Water

Description
Cardiolipin (CL) is an important component of the inner mitochondrial membrane where it constitutes about 20% of the total lipid composition. It is essential for the optimal function of numerous enzymes that are involved in mitochondrial energy metabolism (Wikipedia). Cardiolipin biosynthesis occurs mainly in the mitochondria, but there also exists an alternative synthesis route for CDP-diacylglycerol that takes place in the endoplasmic reticulum. This second route may supplement this pathway. All membrane-localized enzymes are coloured dark green in the image. First, dihydroxyacetone phosphate (or glycerone phosphate) from glycolysis is used by the cytosolic enzyme glycerol-3-phosphate dehydrogenase [NAD(+)] to synthesize sn-glycerol 3-phosphate. Second, the mitochondrial outer membrane enzyme glycerol-3-phosphate acyltransferase esterifies an acyl-group to the sn-1 position of sn-glycerol 3-phosphate to form 1-acyl-sn-glycerol 3-phosphate (lysophosphatidic acid or LPA). Third, the enzyme 1-acyl-sn-glycerol-3-phosphate acyltransferase converts LPA into phosphatidic acid (PA or 1,2-diacyl-sn-glycerol 3-phosphate) by esterifying an acyl-group to the sn-2 position of the glycerol backbone. PA is then transferred to the inner mitochondrial membrane to continue cardiolipin synthesis. Fourth, magnesium-dependent phosphatidate cytidylyltransferase catalyzes the conversion of PA into CDP-diacylglycerol. Fifth, CDP-diacylglycerol--glycerol-3-phosphate 3-phosphatidyltransferase synthesizes phosphatidylglycerophosphate (PGP). Sixth, phosphatidylglycerophosphatase and protein-tyrosine phosphatase dephosphorylates PGP to form phosphatidylglycerol (PG). Last, cardiolipin synthase catalyzes the synthesis of cardiolipin by transferring a phosphatidyl group from a second CDP-diacylglycerol to PG. It requires a divalent metal cation cofactor.

References
PMID 16678169, PMID 21173190, PMID 22409430, PMID 18238778, PMID 16460752, PMID 24549054, PMID 7772607, PMID 14702039, PMID 17974005